glycine cleavage in an organism or community that the file does not name
Subsystem of output_orthofinder_from_IAI1 (PaulineGHG/aucomana), a genome-scale metabolic model of an organism or community that the file does not name. It holds 3 reactions and 3 genes.

1. aminomethyltransferase, tetrahydrofolate-dependent (GCVP-RXN)
   glycine + H+ + a [glycine-cleavage complex H protein] N6-[(R)-lipoyl]-L-lysine ⇌ a [glycine-cleavage complex H protein] N6-aminomethyldihydrolipoyl-L-lysine + CO2  (cytosol)
   Genes: (c3483) or (c3485)

2. aminomethyltransferase, tetrahydrofolate-dependent (GCVT-RXN)
   a [glycine-cleavage complex H protein] N6-aminomethyldihydrolipoyl-L-lysine + a tetrahydrofolate ⇌ a [glycine-cleavage complex H protein] N6-dihydrolipoyl-L-lysine + a 5,10-methylenetetrahydrofolate + ammonium  (cytosol)
   Genes: (c3483) or (c3485)

3. lipoamide dehydrogenase, E3 component is part of three enzyme complexes (RXN-8629)
   a [glycine-cleavage complex H protein] N6-dihydrolipoyl-L-lysine + NAD+ ⇌ a [glycine-cleavage complex H protein] N6-[(R)-lipoyl]-L-lysine + NADH + H+  (cytosol)
   Genes: (c3483) or (c3485) or (c0145)